A KEGG organism pathway
Organism: Neisseria meningitidis H44/76 (serogroup B) (Prokaryotes > Bacteria > Betaproteobacteria > Neisseria) (part 4 of 6)
The steps and any description are KEGG's general ones. This genome's genes are matched to them by orthology.

Reaction sequence 52 (genes listed for only part of it)
3. L-Aspartate 4-semialdehyde <=> L-Homoserine. Reaction R01773 (NMBH4476_0986), as in step 3 of reaction sequence 20. Alternatively: Reaction R01775 (NMBH4476_0986), as in step 3 of reaction sequence 20.
4. L-Homoserine <=> O-Succinyl-L-homoserine. Succinyl-CoA + L-Homoserine <=> CoA + O-Succinyl-L-homoserine (R01777, EC 2.3.1.46). Catalysed by homoserine O-acetyltransferase/O-succinyltransferase: metX (NMBH4476_1231).
5. O-Succinyl-L-homoserine <=> L-Cystathionine. O-Succinyl-L-homoserine + L-Cysteine <=> L-Cystathionine + Succinate (R03260, EC 2.5.1.48). Catalysed by cystathionine gamma-synthase: NMBH4476_1383.
6. From the product of step 3: L-Homoserine <=> O-Phospho-L-homoserine. Reaction R01771 (thrB), as in step 4 of reaction sequence 20.
7. O-Phospho-L-homoserine <=> L-Cystathionine. Reaction R13363. No gene is listed for this step.
8. L-Cystathionine <=> L-Homocysteine. Reaction R01286. No gene is listed for this step.
9. L-Homocysteine <=> L-Methionine. 5-Methyltetrahydropteroyltri-L-glutamate + L-Homocysteine <=> Tetrahydropteroyltri-L-glutamate + L-Methionine (R04405, EC 2.1.1.14). Catalysed by 5-methyltetrahydropteroyltriglutamate--homocysteine methyltransferase: metE (NMBH4476_1227).

Reaction sequence 53 (genes listed for only part of it)
1. D-Glyceraldehyde 3-phosphate + Pyruvate <=> 1-Deoxy-D-xylulose 5-phosphate. Pyruvate + D-Glyceraldehyde 3-phosphate <=> 1-Deoxy-D-xylulose 5-phosphate + CO2 (R05636, EC 2.2.1.7). Catalysed by 1-deoxy-D-xylulose-5-phosphate synthase: dxs (NMBH4476_1809).
2. 1-Deoxy-D-xylulose 5-phosphate <=> 2-C-Methyl-D-erythritol 4-phosphate. 2-C-Methyl-D-erythritol 4-phosphate + NADP+ <=> 1-Deoxy-D-xylulose 5-phosphate + NADPH + H+ (R05688, EC 1.1.1.267). Catalysed by 1-deoxy-D-xylulose-5-phosphate reductoisomerase: dxr (NMBH4476_0181).
3. 2-C-Methyl-D-erythritol 4-phosphate <=> 4-(Cytidine 5'-diphospho)-2-C-methyl-D-erythritol. 2-C-Methyl-D-erythritol 4-phosphate + CTP <=> 4-(Cytidine 5'-diphospho)-2-C-methyl-D-erythritol + Diphosphate (R05633, EC 2.7.7.60). Catalysed by 2-C-methyl-D-erythritol 4-phosphate cytidylyltransferase: ispD (NMBH4476_0716).
4. 4-(Cytidine 5'-diphospho)-2-C-methyl-D-erythritol <=> 2-Phospho-4-(cytidine 5'-diphospho)-2-C-methyl-D-erythritol. 4-(Cytidine 5'-diphospho)-2-C-methyl-D-erythritol + ATP <=> 2-Phospho-4-(cytidine 5'-diphospho)-2-C-methyl-D-erythritol + ADP (R05634, EC 2.7.1.148). Catalysed by 4-diphosphocytidyl-2-C-methyl-D-erythritol kinase: ispE (NMBH4476_1303).
5. 2-Phospho-4-(cytidine 5'-diphospho)-2-C-methyl-D-erythritol <=> 2-C-Methyl-D-erythritol 2,4-cyclodiphosphate. 2-Phospho-4-(cytidine 5'-diphospho)-2-C-methyl-D-erythritol <=> 2-C-Methyl-D-erythritol 2,4-cyclodiphosphate + CMP (R05637, EC 4.6.1.12). Catalysed by 2-C-methyl-D-erythritol 2,4-cyclodiphosphate synthase: ispF (NMBH4476_0717).
6. 2-C-Methyl-D-erythritol 2,4-cyclodiphosphate <=> 1-Hydroxy-2-methyl-2-butenyl 4-diphosphate. 2-C-Methyl-D-erythritol 2,4-cyclodiphosphate + 2 Reduced ferredoxin <=> 1-Hydroxy-2-methyl-2-butenyl 4-diphosphate + H2O + 2 Oxidized ferredoxin (R08689, EC 1.17.7.1). Catalysed by (E)-4-hydroxy-3-methylbut-2-enyl-diphosphate synthase: ispG (NMBH4476_0904). Alternatively: 1-Hydroxy-2-methyl-2-butenyl 4-diphosphate + H2O + Oxidized flavodoxin <=> 2-C-Methyl-D-erythritol 2,4-cyclodiphosphate + Reduced flavodoxin (R10859, EC 1.17.7.3). Catalysed by (E)-4-hydroxy-3-methylbut-2-enyl-diphosphate synthase: ispG.
7. 1-Hydroxy-2-methyl-2-butenyl 4-diphosphate <=> Isopentenyl diphosphate. 1-Hydroxy-2-methyl-2-butenyl 4-diphosphate + 2 Reduced ferredoxin + 2 H+ <=> Isopentenyl diphosphate + 2 Oxidized ferredoxin + H2O (R05884, EC 1.17.7.4). Catalysed by 4-hydroxy-3-methylbut-2-en-1-yl diphosphate reductase: ispH (NMBH4476_1776).
8. Isopentenyl diphosphate <=> Dimethylallyl diphosphate. Reaction R01123. No gene is listed for this step.

Reaction sequence 54 (genes listed for only part of it)
1. Acetyl-CoA <=> Pyruvate. Reaction R01196 or R10866. No gene is listed for this step.
2. Pyruvate <=> Phosphoenolpyruvate. ATP + Pyruvate + H2O <=> AMP + Phosphoenolpyruvate + Orthophosphate (R00199, EC 2.7.9.2). Catalysed by pyruvate, water dikinase: ppsA (NMBH4476_1572).
3. Phosphoenolpyruvate <=> Oxaloacetate. Orthophosphate + Oxaloacetate <=> H2O + Phosphoenolpyruvate + CO2 (R00345, EC 4.1.1.31). Catalysed by phosphoenolpyruvate carboxylase: NMBH4476_2006.
4. Oxaloacetate <=> (S)-Malate. Reaction R00342. No gene is listed for this step.
5. (S)-Malate <=> Fumarate. Reaction R01082 (NMBH4476_0614, fumC), as in step 9 of reaction sequence 4.
6. Fumarate <=> Succinate. Reaction R02164 (sdhA, NMBH4476_1221, sdhC, sdhD), as in step 8 of reaction sequence 4.
7. Succinate <=> Succinyl-CoA. Reaction R00405 (NMBH4476_1213, NMBH4476_1214), as in step 7 of reaction sequence 4.
8. Succinyl-CoA <=> 2-Oxoglutarate. Reaction R01197. No gene is listed for this step.
9. 2-Oxoglutarate <=> Isocitrate. Reaction R00267 (NMBH4476_1251), as in step 3 of reaction sequence 4.
10. Isocitrate <=> cis-Aconitate. Reaction R01900 (acnB), as in step 2 of reaction sequence 4.
11. cis-Aconitate <=> Citrate. Reaction R01325 (acnB), as in step 2 of reaction sequence 4.
12. Citrate <=> (3S)-Citryl-CoA. Reaction R01322. No gene is listed for this step.
13. (3S)-Citryl-CoA <=> Oxaloacetate + Acetyl-CoA. Reaction R00354. No gene is listed for this step.

Reaction sequence 55 (genes listed for only part of it)
1. Chorismate <=> 4-Hydroxybenzoate. 4-Hydroxybenzoate + Pyruvate <=> Chorismate (R01302, EC 4.1.3.40). Catalysed by chorismate lyase: NMBH4476_1452.
2. 4-Hydroxybenzoate + all-trans-Polyprenyl diphosphate <=> 4-Hydroxy-3-polyprenylbenzoate. all-trans-Polyprenyl diphosphate + 4-Hydroxybenzoate <=> 4-Hydroxy-3-polyprenylbenzoate + Diphosphate (R05000, EC 2.5.1.39). Catalysed by 4-hydroxybenzoate polyprenyltransferase: ubiA (NMBH4476_1451).
3. 4-Hydroxy-3-polyprenylbenzoate <=> 2-Polyprenylphenol. 2-Polyprenylphenol + CO2 <=> 4-Hydroxy-3-polyprenylbenzoate (R04985, EC 4.1.1.98). Catalysed by 4-hydroxy-3-polyprenylbenzoate decarboxylase: ubiD (NMBH4476_0527); flavin prenyltransferase: NMBH4476_1883.
4. 2-Polyprenylphenol <=> 2-Polyprenyl-6-hydroxyphenol. Reaction R08768. No gene is listed for this step.
5. 2-Polyprenyl-6-hydroxyphenol <=> 2-Polyprenyl-6-methoxyphenol. 2-Polyprenyl-6-hydroxyphenol + S-Adenosyl-L-methionine <=> 2-Polyprenyl-6-methoxyphenol + S-Adenosyl-L-homocysteine (R08769, EC 2.1.1.222). Catalysed by 2-polyprenyl-6-hydroxyphenyl methylase / 3-demethylubiquinone-9 3-methyltransferase: ubiG (NMBH4476_1972).
6. 2-Polyprenyl-6-methoxyphenol <=> 2-Methoxy-6-all-trans-polyprenyl-1,4-benzoquinol. Reaction R12658. No gene is listed for this step.
7. 2-Methoxy-6-all-trans-polyprenyl-1,4-benzoquinol <=> 5-Methoxy-2-methyl-3-(all-trans-polyprenyl)benzene-1,4-diol. S-Adenosyl-L-methionine + 2-Methoxy-6-all-trans-polyprenyl-1,4-benzoquinol <=> S-Adenosyl-L-homocysteine + 5-Methoxy-2-methyl-3-(all-trans-polyprenyl)benzene-1,4-diol (R09737, EC 2.1.1.201). Catalysed by demethylmenaquinone methyltransferase / 2-methoxy-6-polyprenyl-1,4-benzoquinol methylase: NMBH4476_1439.
8. 5-Methoxy-2-methyl-3-(all-trans-polyprenyl)benzene-1,4-diol <=> 3-Demethylubiquinol. Reaction R12067. No gene is listed for this step.
9. 3-Demethylubiquinol <=> Ubiquinol. S-Adenosyl-L-methionine + 3-Demethylubiquinol <=> S-Adenosyl-L-homocysteine + Ubiquinol (R12657, EC 2.1.1.64). Catalysed by 2-polyprenyl-6-hydroxyphenyl methylase / 3-demethylubiquinone-9 3-methyltransferase: ubiG.

Reaction sequence 56 (genes listed for only part of it)
1. Sulfur-carrier protein <=> Adenylyl-[sulfur-carrier protein]. Reaction R07459. No gene is listed for this step.
2. Adenylyl-[sulfur-carrier protein] <=> Thiocarboxy-[sulfur-carrier protein]. Reaction R07461. No gene is listed for this step.
3. New starting compound: Glycine <=> Iminoglycine. Glycine + Oxygen <=> Iminoglycine + Hydrogen peroxide (R07463, EC 1.4.3.19). Catalysed by glycine oxidase: NMBH4476_2013.
4. 1-Deoxy-D-xylulose 5-phosphate + Iminoglycine + Thiocarboxy-[sulfur-carrier protein] <=> 2-[(2R,5Z)-2-Carboxy-4-methylthiazol-5(2H)-ylidene]ethyl phosphate. 1-Deoxy-D-xylulose 5-phosphate + Iminoglycine + Thiocarboxy-[sulfur-carrier protein] <=> 2-[(2R,5Z)-2-Carboxy-4-methylthiazol-5(2H)-ylidene]ethyl phosphate + Sulfur-carrier protein + 2 H2O (R10247, EC 2.8.1.10). Catalysed by thiazole synthase: NMBH4476_2016.
5. 2-[(2R,5Z)-2-Carboxy-4-methylthiazol-5(2H)-ylidene]ethyl phosphate <=> 2-(2-Carboxy-4-methylthiazol-5-yl)ethyl phosphate. Reaction R09977. No gene is listed for this step.
6. New starting compound: Aminoimidazole ribotide <=> 4-Amino-2-methyl-5-(phosphooxymethyl)pyrimidine. Aminoimidazole ribotide + S-Adenosyl-L-methionine <=> 4-Amino-2-methyl-5-(phosphooxymethyl)pyrimidine + 5'-Deoxyadenosine + L-Methionine + Formate + CO (R03472, EC 4.1.99.17). Catalysed by phosphomethylpyrimidine synthase: thiC (NMBH4476_1983).
7. 4-Amino-2-methyl-5-(phosphooxymethyl)pyrimidine <=> 4-Amino-5-hydroxymethyl-2-methylpyrimidine diphosphate. ATP + 4-Amino-2-methyl-5-(phosphooxymethyl)pyrimidine <=> ADP + 4-Amino-5-hydroxymethyl-2-methylpyrimidine diphosphate (R04509, EC 2.7.4.7). Catalysed by hydroxymethylpyrimidine/phosphomethylpyrimidine kinase: NMBH4476_0610.
8. 4-Amino-5-hydroxymethyl-2-methylpyrimidine diphosphate + 2-(2-Carboxy-4-methylthiazol-5-yl)ethyl phosphate <=> Thiamin monophosphate. 4-Amino-5-hydroxymethyl-2-methylpyrimidine diphosphate + 2-(2-Carboxy-4-methylthiazol-5-yl)ethyl phosphate <=> Thiamin monophosphate + Diphosphate + CO2 (R10712, EC 2.5.1.3). Catalysed by thiamine-phosphate pyrophosphorylase: NMBH4476_2014.
9. Thiamin monophosphate <=> Thiamin diphosphate. ATP + Thiamin monophosphate <=> ADP + Thiamin diphosphate (R00617, EC 2.7.4.16). Catalysed by thiamine-monophosphate kinase: thiL (NMBH4476_0379).

Reaction sequence 57 (genes listed for only part of it)
1. D-Erythrose 4-phosphate <=> 4-Phospho-D-erythronate. Reaction R01825. No gene is listed for this step.
2. 4-Phospho-D-erythronate <=> 2-Oxo-3-hydroxy-4-phosphobutanoate. Reaction R04210. No gene is listed for this step.
3. 2-Oxo-3-hydroxy-4-phosphobutanoate <=> O-Phospho-4-hydroxy-L-threonine. O-Phospho-4-hydroxy-L-threonine + 2-Oxoglutarate <=> 2-Oxo-3-hydroxy-4-phosphobutanoate + L-Glutamate (R05085, EC 2.6.1.52). Catalysed by phosphoserine aminotransferase: serC (NMBH4476_0587).
4. O-Phospho-4-hydroxy-L-threonine <=> 2-Amino-3-oxo-4-phosphonooxybutyrate. O-Phospho-4-hydroxy-L-threonine + NAD+ <=> 2-Amino-3-oxo-4-phosphonooxybutyrate + NADH + H+ (R05681, EC 1.1.1.262). Catalysed by 4-hydroxythreonine-4-phosphate dehydrogenase: pdxA (NMBH4476_0193).
5. 2-Amino-3-oxo-4-phosphonooxybutyrate <=> 3-Amino-2-oxopropyl phosphate. 2-Amino-3-oxo-4-phosphonooxybutyrate <=> 3-Amino-2-oxopropyl phosphate + CO2 (R07406, EC 1.1.1.262). Catalysed by 4-hydroxythreonine-4-phosphate dehydrogenase: pdxA.
6. 3-Amino-2-oxopropyl phosphate <=> Pyridoxine phosphate. 3-Amino-2-oxopropyl phosphate + 1-Deoxy-D-xylulose 5-phosphate <=> Pyridoxine phosphate + Orthophosphate + 2 H2O (R05838, EC 2.6.99.2). Catalysed by pyridoxine 5-phosphate synthase: pdxJ (NMBH4476_0441).
7. Pyridoxine phosphate <=> Pyridoxal phosphate. Pyridoxine phosphate + Oxygen <=> Hydrogen peroxide + Pyridoxal phosphate (R00278, EC 1.4.3.5). Catalysed by pyridoxamine 5'-phosphate oxidase: pdxH (NMBH4476_0858).

Reaction sequence 58 (genes listed for only part of it)
1. L-Valine <=> 3-Methyl-2-oxobutanoic acid. Reaction R01214 (ilvE), as in step 5 of reaction sequence 5.
2. 3-Methyl-2-oxobutanoic acid <=> 2-Dehydropantoate. 5,10-Methylenetetrahydrofolate + 3-Methyl-2-oxobutanoic acid + H2O <=> Tetrahydrofolate + 2-Dehydropantoate (R01226, EC 2.1.2.11). Catalysed by 3-methyl-2-oxobutanoate hydroxymethyltransferase: panB (NMBH4476_1307).
3. 2-Dehydropantoate <=> (R)-Pantoate. Reaction R02472. No gene is listed for this step.
4. New starting compound: L-Aspartate <=> beta-Alanine. L-Aspartate <=> beta-Alanine + CO2 (R00489, EC 4.1.1.11). Catalysed by aspartate 1-decarboxylase: panD (NMBH4476_0931).
5. (R)-Pantoate + beta-Alanine <=> Pantothenate. ATP + (R)-Pantoate + beta-Alanine <=> AMP + Diphosphate + Pantothenate (R02473, EC 6.3.2.1). Catalysed by pantoate--beta-alanine ligase: panC (NMBH4476_1306).

Reaction sequence 59 (genes listed for only part of it)
1. AMP <=> IMP. Reaction R00181. No gene is listed for this step.
2. IMP <=> Inosine. IMP + H2O <=> Inosine + Orthophosphate (R01126, EC 3.1.3.5). Catalysed by 5'/3'-nucleotidase: surE (NMBH4476_0740).
3. From the substrate of step 1: AMP <=> Adenosine. AMP + H2O <=> Adenosine + Orthophosphate (R00183, EC 3.1.3.5). Catalysed by 5'/3'-nucleotidase: surE.
4. Adenosine <=> Inosine. Adenosine + H2O <=> Inosine + Ammonia (R01560, EC 3.5.4.4). Catalysed by purine-nucleoside/S-methyl-5'-thioadenosine phosphorylase / adenosine deaminase: NMBH4476_1483.
5. Inosine <=> Hypoxanthine. Inosine + Orthophosphate <=> Hypoxanthine + alpha-D-Ribose 1-phosphate (R01863, EC 2.4.2.1). Catalysed by purine-nucleoside/S-methyl-5'-thioadenosine phosphorylase / adenosine deaminase: NMBH4476_1483.
6. Hypoxanthine <=> Xanthine. Reaction R01768 or R01769. No gene is listed for this step.
7. Xanthine <=> Urate. Reaction R02103 or R02107. No gene is listed for this step.

Reaction sequence 60 (genes listed for only part of it)
1. L-Arginine <=> Agmatine. L-Arginine <=> Agmatine + CO2 (R00566, EC 4.1.1.19). Catalysed by arginine decarboxylase: speA (NMBH4476_0461).
2. Agmatine <=> Putrescine. Agmatine + H2O <=> Putrescine + Urea (R01157, EC 3.5.3.11). Catalysed by agmatinase: speB (NMBH4476_0462).
3. New starting compound: S-Adenosyl-L-methionine <=> S-Adenosylmethioninamine. Reaction R00178. No gene is listed for this step.
4. S-Adenosylmethioninamine + Putrescine <=> Spermidine. S-Adenosylmethioninamine + Putrescine <=> 5'-Methylthioadenosine + Spermidine (R01920, EC 2.5.1.16). Catalysed by spermidine synthase: NMBH4476_1310.

Reaction sequence 61 (genes listed for only part of it)
1. Sulfate <=> Adenylyl sulfate. ATP + Sulfate <=> Diphosphate + Adenylyl sulfate (R00529, EC 2.7.7.4). Catalysed by sulfate adenylyltransferase subunit 1: NMBH4476_1020; sulfate adenylyltransferase subunit 2: NMBH4476_1019.
2. Adenylyl sulfate <=> 3'-Phosphoadenylyl sulfate. Reaction R00509. No gene is listed for this step.
3. 3'-Phosphoadenylyl sulfate <=> Sulfite. Thioredoxin + 3'-Phosphoadenylyl sulfate <=> Thioredoxin disulfide + Sulfite + Adenosine 3',5'-bisphosphate (R02021, EC 1.8.4.8). Catalysed by phosphoadenosine phosphosulfate reductase: cysH (NMBH4476_1018).
4. Sulfite <=> Hydrogen sulfide. Hydrogen sulfide + 3 NADP+ + 3 H2O <=> Sulfite + 3 NADPH + 3 H+ (R00858, EC 1.8.1.2). Catalysed by sulfite reductase (NADPH) flavoprotein alpha-component: NMBH4476_1021; sulfite reductase (NADPH) hemoprotein beta-component: cysI (NMBH4476_1022).

Reaction sequence 62 (genes listed for only part of it)
1. Pyruvate <=> (R)-2-Methylmalate. Reaction R07399. No gene is listed for this step.
2. (R)-2-Methylmalate <=> 2-Methylmaleate. (R)-2-Methylmalate <=> 2-Methylmaleate + H2O (R03896, EC 4.2.1.35). Catalysed by 3-isopropylmalate/(R)-2-methylmalate dehydratase large subunit: NMBH4476_1133; 3-isopropylmalate/(R)-2-methylmalate dehydratase small subunit: NMBH4476_1135.
3. 2-Methylmaleate <=> D-erythro-3-Methylmalate. 2-Methylmaleate + H2O <=> D-erythro-3-Methylmalate (R03898, EC 4.2.1.35). Catalysed by 3-isopropylmalate/(R)-2-methylmalate dehydratase large subunit: NMBH4476_1133; 3-isopropylmalate/(R)-2-methylmalate dehydratase small subunit: NMBH4476_1135.
4. D-erythro-3-Methylmalate <=> 2-Oxobutanoate. 2-Oxobutanoate + CO2 + NADH + H+ <=> D-erythro-3-Methylmalate + NAD+ (R00994, EC 1.1.1.85). Catalysed by 3-isopropylmalate dehydrogenase: leuB.

Reaction sequence 63 (genes listed for only part of it)
1. L-Methionine <=> S-Adenosyl-L-methionine. Orthophosphate + Diphosphate + S-Adenosyl-L-methionine <=> ATP + L-Methionine + H2O (R00177, EC 2.5.1.6). Catalysed by S-adenosylmethionine synthetase: metK (NMBH4476_1746).
2. S-Adenosyl-L-methionine <=> S-Adenosyl-L-homocysteine. Reaction R10404. No gene is listed for this step.
3. S-Adenosyl-L-homocysteine <=> S-Ribosyl-L-homocysteine. S-Adenosyl-L-homocysteine + H2O <=> S-Ribosyl-L-homocysteine + Adenine (R00194, EC 3.2.2.9). Catalysed by adenosylhomocysteine nucleosidase: mtnN (NMBH4476_1417).
4. S-Ribosyl-L-homocysteine <=> L-Homocysteine. S-Ribosyl-L-homocysteine <=> (S)-4,5-Dihydroxypentane-2,3-dione + L-Homocysteine (R01291, EC 4.4.1.21). Catalysed by S-ribosylhomocysteine lyase: NMBH4476_1919.
5. L-Homocysteine <=> L-Cystathionine. Reaction R10305. No gene is listed for this step.
6. L-Cystathionine <=> L-Cysteine. Reaction R01001. No gene is listed for this step.

Reaction sequence 64 (genes listed for only part of it)
1. 5-(2-Hydroxyethyl)-4-methylthiazole <=> 4-Methyl-5-(2-phosphooxyethyl)thiazole. Reaction R04448. No gene is listed for this step.
2. New starting compound: 4-Amino-5-hydroxymethyl-2-methylpyrimidine <=> 4-Amino-2-methyl-5-(phosphooxymethyl)pyrimidine. ATP + 4-Amino-5-hydroxymethyl-2-methylpyrimidine <=> ADP + 4-Amino-2-methyl-5-(phosphooxymethyl)pyrimidine (R03471, EC 2.7.1.49). Catalysed by hydroxymethylpyrimidine/phosphomethylpyrimidine kinase: NMBH4476_0610.
3. 4-Amino-2-methyl-5-(phosphooxymethyl)pyrimidine <=> 4-Amino-5-hydroxymethyl-2-methylpyrimidine diphosphate. Reaction R04509 (NMBH4476_0610), as in step 7 of reaction sequence 56.
4. 4-Amino-5-hydroxymethyl-2-methylpyrimidine diphosphate + 4-Methyl-5-(2-phosphooxyethyl)thiazole <=> Thiamin monophosphate. 4-Amino-5-hydroxymethyl-2-methylpyrimidine diphosphate + 4-Methyl-5-(2-phosphooxyethyl)thiazole <=> Diphosphate + Thiamin monophosphate (R03223, EC 2.5.1.3). Catalysed by thiamine-phosphate pyrophosphorylase: NMBH4476_2014.

Reaction sequence 65 (genes listed for only part of it)
1. 3-Phospho-D-glycerate <=> 3-Phosphonooxypyruvate. Reaction R01513. No gene is listed for this step.
2. 3-Phosphonooxypyruvate <=> O-Phospho-L-serine. O-Phospho-L-serine + 2-Oxoglutarate <=> 3-Phosphonooxypyruvate + L-Glutamate (R04173, EC 2.6.1.52). Catalysed by phosphoserine aminotransferase: serC.
3. O-Phospho-L-serine <=> L-Serine. O-Phospho-L-serine + H2O <=> L-Serine + Orthophosphate (R00582, EC 3.1.3.3). Catalysed by phosphoserine phosphatase: serB (NMBH4476_1194).

Reaction sequence 66 (genes listed for only part of it)
1. Dimethylallyl diphosphate + Isopentenyl diphosphate <=> Geranyl diphosphate. Dimethylallyl diphosphate + Isopentenyl diphosphate <=> Diphosphate + Geranyl diphosphate (R01658, EC 2.5.1.1). Catalysed by farnesyl diphosphate synthase: NMBH4476_0255.
2. Geranyl diphosphate + Isopentenyl diphosphate <=> trans,trans-Farnesyl diphosphate. Geranyl diphosphate + Isopentenyl diphosphate <=> Diphosphate + trans,trans-Farnesyl diphosphate (R02003, EC 2.5.1.10). Catalysed by farnesyl diphosphate synthase: NMBH4476_0255.
3. trans,trans-Farnesyl diphosphate + Isopentenyl diphosphate <=> Geranylgeranyl diphosphate. Reaction R02061. No gene is listed for this step.

Reaction sequence 67 (genes listed for only part of it)
1. GMP <=> Guanosine. GMP + H2O <=> Guanosine + Orthophosphate (R01227, EC 3.1.3.5). Catalysed by 5'/3'-nucleotidase: surE.
2. Guanosine <=> Guanine. Guanosine + Orthophosphate <=> Guanine + alpha-D-Ribose 1-phosphate (R02147, EC 2.4.2.1). Catalysed by purine-nucleoside/S-methyl-5'-thioadenosine phosphorylase / adenosine deaminase: NMBH4476_1483.
3. Guanine <=> Xanthine. Reaction R01676. No gene is listed for this step.
4. Xanthine <=> Urate. Reaction R02103 or R02107. No gene is listed for this step.

Reaction sequence 68 (genes listed for only part of it)
1. Sedoheptulose 7-phosphate <=> D-glycero-alpha-D-manno-Heptose 7-phosphate (R09769, EC 5.3.1.28). Catalysed by D-sedoheptulose 7-phosphate isomerase: gmhA.
2. D-glycero-alpha-D-manno-Heptose 7-phosphate <=> D-glycero-alpha-D-manno-Heptose 1,7-bisphosphate. Reaction R09770. No gene is listed for this step.
3. D-glycero-alpha-D-manno-Heptose 1,7-bisphosphate <=> D-glycero-alpha-D-manno-Heptose 1-phosphate. D-glycero-alpha-D-manno-Heptose 1,7-bisphosphate + H2O <=> D-glycero-alpha-D-manno-Heptose 1-phosphate + Orthophosphate (R09771, EC 3.1.3.83). Catalysed by D-glycero-D-manno-heptose 1,7-bisphosphate phosphatase: NMBH4476_1975.
4. D-glycero-alpha-D-manno-Heptose 1-phosphate <=> GDP-D-glycero-alpha-D-manno-heptose. Reaction R09772. No gene is listed for this step.

Further reactions
- 3-Oxopropanoate <=> 3-Hydroxypropanoate. 3-Hydroxypropanoate + NADP+ <=> 3-Oxopropanoate + NADPH + H+ (R09289, EC 1.1.1.-). Catalysed by 3-hydroxy acid dehydrogenase / malonic semialdehyde reductase: NMBH4476_1247.
- 2-Hydroxymuconate <=> gamma-Oxalocrotonate (R03966, EC 5.3.2.6). Catalysed by 4-oxalocrotonate tautomerase: dmpI (NMBH4476_0747).
- 2-Hydroxy-5-methyl-cis,cis-muconate <=> 2-Oxo-5-methyl-cis-muconate (R05389, EC 5.3.2.6). Catalysed by 4-oxalocrotonate tautomerase: dmpI.
- 2-Oxoglutarate <=> L-Glutamate. L-Glutamate + NADP+ + H2O <=> 2-Oxoglutarate + Ammonia + NADPH + H+ (R00248, EC 1.4.1.4). Catalysed by glutamate dehydrogenase (NADP+): NMBH4476_0511.
- 5'-Methylthioadenosine <=> 5-Methylthio-D-ribose. 5'-Methylthioadenosine + H2O <=> Adenine + 5-Methylthio-D-ribose (R01401, EC 3.2.2.9). Catalysed by adenosylhomocysteine nucleosidase: mtnN.
- 5'-Methylthioadenosine <=> S-Methyl-5-thio-D-ribose 1-phosphate. 5'-Methylthioadenosine + Orthophosphate <=> Adenine + S-Methyl-5-thio-D-ribose 1-phosphate (R01402, EC 2.4.2.28). Catalysed by purine-nucleoside/S-methyl-5'-thioadenosine phosphorylase / adenosine deaminase: NMBH4476_1483.
- 4-Methylthio-2-oxobutanoic acid <=> L-Methionine. 4-Methylthio-2-oxobutanoic acid + L-Glutamate <=> L-Methionine + 2-Oxoglutarate (R07396, EC 2.6.1.57). Catalysed by aromatic-amino-acid transaminase: NMBH4476_0543.
- Geranylgeranyl diphosphate <=> Prephytoene diphosphate. 2 Geranylgeranyl diphosphate <=> Diphosphate + Prephytoene diphosphate (R02065, EC 2.5.1.32). Catalysed by 15-cis-phytoene synthase: hpnD (NMBH4476_1040).
- Prephytoene diphosphate <=> 15-cis-Phytoene. Prephytoene diphosphate <=> Diphosphate + 15-cis-Phytoene (R04218, EC 2.5.1.32). Catalysed by 15-cis-phytoene synthase: hpnD.
- trans-Anhydromevalonate 5-phosphate <=> Isopentenyl phosphate. trans-Anhydromevalonate 5-phosphate <=> Isopentenyl phosphate + CO2 (R12895, EC 4.1.1.126). Catalysed by flavin prenyltransferase: NMBH4476_1883.
- 5-Oxopentanoate <=> Glutarate. 5-Oxopentanoate + NAD+ + H2O <=> Glutarate + NADH + H+ (R02401, EC 1.2.1.20). Catalysed by succinate-semialdehyde dehydrogenase / glutarate-semialdehyde dehydrogenase: NMBH4476_0737.
- Hydroxypyruvate <=> D-Glycerate. D-Glycerate + NAD+ <=> Hydroxypyruvate + NADH + H+ (R01388, EC 1.1.1.29). Catalysed by glycerate dehydrogenase: NMBH4476_0029.
- D-Glycerate <=> 2-Phospho-D-glycerate. D-Glycerate + ATP <=> 2-Phospho-D-glycerate + ADP (R08572, EC 2.7.1.165). Catalysed by glycerate 2-kinase: NMBH4476_0944.
- 2-Phosphoglycolate <=> Glycolate. 2-Phosphoglycolate + H2O <=> Glycolate + Orthophosphate (R01334, EC 3.1.3.18). Catalysed by phosphoglycolate phosphatase: gph (NMBH4476_0744), NMBH4476_1775.
- Demethylmenaquinol <=> Menaquinol. Demethylmenaquinol + S-Adenosyl-L-methionine <=> Menaquinol + S-Adenosyl-L-homocysteine (R09736, EC 2.1.1.163). Catalysed by demethylmenaquinone methyltransferase / 2-methoxy-6-polyprenyl-1,4-benzoquinol methylase: NMBH4476_1439.
- Coproporphyrin III <=> Fe-coproporphyrin III. Fe-coproporphyrin III + 2 H+ <=> Coproporphyrin III + Fe2+ (R11329, EC 4.99.1.9). Catalysed by protoporphyrin/coproporphyrin ferrochelatase: hemH.
- L-Leucine <=> 4-Methyl-2-oxopentanoate. L-Leucine + 2-Oxoglutarate <=> 4-Methyl-2-oxopentanoate + L-Glutamate (R01090, EC 2.6.1.42). Catalysed by branched-chain amino acid aminotransferase: ilvE.
- D-Mannose 6-phosphate <=> D-Mannose 1-phosphate (R01818, EC 5.4.2.8). Catalysed by phosphomannomutase / phosphoglucomutase: NMBH4476_1394.
- Oxaloacetate <=> L-Aspartate. L-Aspartate + 2-Oxoglutarate <=> Oxaloacetate + L-Glutamate (R00355, EC 2.6.1.1). Catalysed by aspartate aminotransferase: NMBH4476_1650.
- Pyruvate <=> L-Alanine. L-Alanine + 2-Oxoglutarate <=> Pyruvate + L-Glutamate (R00258, EC 2.6.1.2). Catalysed by alanine-synthesizing transaminase: NMBH4476_0748.
- Anthraniloyl-CoA <=> 2-Methylquinolin-4-ol. Anthraniloyl-CoA + 2 Malonyl-CoA <=> 2-Methylquinolin-4-ol + 3 CO2 + 3 CoA (R12049, EC 2.3.1.-). Catalysed by acyl carrier protein: acpP (NMBH4476_0219), NMBH4476_0523, NMBH4476_0524.
- Indoleglycerol phosphate <=> Indole. Indoleglycerol phosphate <=> Indole + D-Glyceraldehyde 3-phosphate (R02340, EC 4.2.1.20). Catalysed by tryptophan synthase alpha chain: trpA; tryptophan synthase beta chain: trpB.
- D-4'-Phosphopantothenate <=> (R)-4'-Phosphopantothenoyl-L-cysteine. CTP + D-4'-Phosphopantothenate + L-Cysteine <=> CMP + Diphosphate + (R)-4'-Phosphopantothenoyl-L-cysteine (R04231, EC 6.3.2.5). Catalysed by phosphopantothenoylcysteine decarboxylase / phosphopantothenate---cysteine ligase: coaBC (NMBH4476_0564).
- (R)-4'-Phosphopantothenoyl-L-cysteine <=> Pantetheine 4'-phosphate. (R)-4'-Phosphopantothenoyl-L-cysteine <=> Pantetheine 4'-phosphate + CO2 (R03269, EC 4.1.1.36). Catalysed by phosphopantothenoylcysteine decarboxylase / phosphopantothenate---cysteine ligase: coaBC.
- Nitrite <=> Nitric oxide. Nitric oxide + H2O + Ferricytochrome c <=> Nitrite + Ferrocytochrome c + H+ (R00783, EC 1.7.2.1). Catalysed by nitrite reductase (NO-forming): aniA (NMBH4476_0603).
- Nitrite <=> Nitric oxide. Nitric oxide + H2O + Oxidized azurin <=> Nitrite + Reduced azurin + H+ (R00785, EC 1.7.2.1). Catalysed by nitrite reductase (NO-forming): aniA.
- Nitric oxide <=> Nitrous oxide. 2 Nitric oxide + 2 Ferrocytochrome c + 2 H+ <=> Nitrous oxide + 2 Ferricytochrome c + H2O (R00294, EC 1.7.2.5). Catalysed by nitric oxide reductase subunit B: NMBH4476_0604.
- 5,10-Methylenetetrahydrofolate <=> 5-Methyltetrahydrofolate. 5-Methyltetrahydrofolate + NAD+ <=> 5,10-Methylenetetrahydrofolate + NADH + H+ (R07168, EC 1.5.1.54). Catalysed by methylenetetrahydrofolate reductase (NADH): metF (NMBH4476_1228).
- Thiamin monophosphate <=> Thiamine. Thiamin monophosphate + H2O <=> Thiamine + Orthophosphate (R02135, EC 3.1.3.100). Catalysed by ribosome biogenesis GTPase / thiamine phosphate phosphatase: rsgA (NMBH4476_0257).
- UDP-N-acetyl-alpha-D-glucosamine <=> UDP-2-acetamido-4-dehydro-2,6-dideoxyglucose. UDP-N-acetyl-alpha-D-glucosamine <=> UDP-2-acetamido-4-dehydro-2,6-dideoxyglucose + H2O (R10266, EC 4.2.1.135). Catalysed by UDP-N-acetylglucosamine 4,6-dehydratase: NMBH4476_1767.
- L-Threonine <=> 2-Oxobutanoate. L-Threonine <=> 2-Oxobutanoate + Ammonia (R00996, EC 4.3.1.19). Catalysed by threonine dehydratase: ilvA (NMBH4476_1296).
- 7,8-Dihydroneopterin 3'-triphosphate <=> 6-Pyruvoyltetrahydropterin. 7,8-Dihydroneopterin 3'-triphosphate <=> 6-Pyruvoyltetrahydropterin + Triphosphate (R04286, EC 4.2.3.12). Catalysed by 6-pyruvoyltetrahydropterin/6-carboxytetrahydropterin synthase: queD.

The pathway described above: Metabolic pathways - Neisseria meningitidis H44/76 (serogroup B)
KEGG pathway nmh01100
